iML1515_NMN_calvin_anaerobic (SystemsBioinformatics/CatProductsAnalysis): genome-scale metabolic model of Escherichia coli str. K-12 substr. MG1655
File iML1515_NMN_calvin_anaerobic.xml in the GitHub repository SystemsBioinformatics/CatProductsAnalysis.
Model "iML1515" (cbmpy_fbc_model) generated with CBMPy (0.8.2) on Fri, 12 Jan 2024 09:44:16.

The model has 2766 reactions, 1937 metabolites and 1515 genes. Metabolites by compartment: cytosol 1122, periplasm 465, extracellular space 350.
The model file names no subsystems; reactions are grouped by the subsystem or pathway that their identifiers have in BiGG, VMH, KEGG or MetaCyc, so a group may be only a fragment of its pathway.

Subsystems (reactions, genes):
- Transport, Inner Membrane: 366, 299
- Exchange and demand reactions: 331, 0
- Transport, Outer Membrane Porin: 276, 9
- Glycerophospholipid metabolism: 248, 26
- Alternate Carbon Metabolism: 232, 231
- Cofactor and Prosthetic Group Biosynthesis: 221, 186
- Nucleotide Salvage Pathway: 150, 99
- Cell Envelope Biosynthesis: 138, 58
- Inorganic Ion Transport and Metabolism: 118, 86
- Lipopolysaccharide Biosynthesis / Recycling: 72, 59
- Transport, Outer Membrane: 57, 27
- Oxidative Phosphorylation: 52, 103
- Membrane Lipid Metabolism: 43, 17
- Arginine and proline metabolism: 39, 41
- Reactions with no subsystem: 38, 13
- Murein Recycling: 38, 40
- Purine and Pyrimidine Biosynthesis: 29, 25
- Tyrosine, Tryptophan, and Phenylalanine Metabolism: 24, 24
- Glycolysis / Gluconeogenesis: 23, 36
- Threonine and Lysine Metabolism: 20, 26
- Methionine Metabolism: 19, 20
- Glycine and Serine Metabolism: 18, 20
- Nitrogen metabolism: 17, 19
- Valine, leucine, and isoleucine metabolism: 16, 16
- Murein Biosynthesis: 15, 19
- Citric Acid Cycle: 14, 22
- Cysteine Metabolism: 14, 27
- Transport: 14, 2
- Pentose phosphate pathway: 12, 14
- Pyruvate metabolism: 10, 37
- Histidine metabolism: 10, 9
- Alanine and Aspartate Metabolism: 9, 13
- Methylglyoxal Metabolism: 9, 10
- Folate Metabolism: 9, 10
- Anaplerotic Reactions: 8, 10
- Metabolite Repair: 8, 2
- Glutamate metabolism: 6, 9
- Intracellular demand: 6, 0
- Glyoxylate Metabolism: 5, 4
- Biomass and maintenance functions: 4, 2
- C4 photosynthetic carbon assimilation cycle, NAD-ME type: 2, 0
- C4 photosynthetic carbon assimilation cycle, NADP-ME type: 2, 0
- ROS Detoxification: 2, 4
- Alternate Carbon: 2, 1
- Riboflavin metabolism: 1, 3
- type IV lipoteichoic acid biosynthesis (S. pneumoniae): 1, 0
- glycerol degradation I: 1, 0
- Butanoate metabolism: 1, 2
- Nucleotides and nucleic acids: 1, 0
- Glycine, serine and threonine metabolism: 1, 1
- Alternate Carbon and Nitrogen source, Amines and Polyamines Metabolism: 1, 1
- Sulfite metabolism: 1, 3
- superoxide radicals degradation: 1, 1
- gamma-butyrobetaine degradation I: 1, 0
- Other Amino Acid Metabolism: 1, 1
- Selenoamino acid metabolism: 1, 1
- sulfoquinovose degradation V: 1, 0
- arsenic detoxification (mammals): 1, 0
- Cofactor and Prosthetic Group Metabolism: 1, 4
- Iron uptake and metabolism: 1, 3
- Benzoate degradation: 1, 1
- Glutathione metabolism: 1, 1
- Calvin cycle/Pentose phosphate pathway: 1, 0
- Central Metabolism: 1, 0

Biomass reaction E. coli biomass objective function (iML1515) - core - with 75.37 GAM estimate: 0.000223 10-Formyltetrahydrofolate [cytosol] + 2.6e-05 [2Fe-2S] iron-sulfur cluster [cytosol] + 0.000223 2-Octaprenyl-6-hydroxyphenol [cytosol] + 0.00026 [4Fe-4S] iron-sulfur cluster [cytosol] + 0.513689 L-Alanine [cytosol] + 0.000223 S-Adenosyl-L-methionine [cytosol] + 0.295792 L-Arginine [cytosol] + 0.241055 L-Asparagine [cytosol] + 0.241055 L-Aspartate [cytosol] + 50.69 ATP [cytosol] + 2e-06 Biotin [cytosol] + 0.005205 Calcium [cytosol] + 0.005205 Chloride [cytosol] + 0.000576 Coenzyme A [cytosol] + 2.5e-05 Co2+ [cytosol] + 0.133508 CTP [cytosol] + 0.000709 Copper [cytosol] + 0.09158 L-Cysteine [cytosol] + 0.026166 DATP [cytosol] + 0.027017 DCTP [cytosol] + 0.027017 DGTP [cytosol] + 0.026166 DTTP [cytosol] + 0.000223 Flavin adenine dinucleotide oxidized [cytosol] + 0.006715 Fe2+ [cytosol] + 0.007808 Iron (Fe3+) [cytosol] + 0.26316 L-Glutamine [cytosol] + 0.26316 L-Glutamate [cytosol] + 0.612638 Glycine [cytosol] + 0.215096 GTP [cytosol] + 45.1615 H2O [cytosol] + 0.094738 L-Histidine [cytosol] + 0.290529 L-Isoleucine [cytosol] + 0.195193 Potassium [cytosol] + 0.019456 KDO(2)-lipid IV(A) [extracellular space] + 0.450531 L-Leucine [cytosol] + 0.343161 L-Lysine [cytosol] + 0.153686 L-Methionine [cytosol] + 0.008675 Magnesium [cytosol] + 0.000223 5,10-Methylenetetrahydrofolate [cytosol] + 0.000691 Manganese [cytosol] + 7e-06 Molybdate [cytosol] + 0.013894 Two disacharide linked murein units, pentapeptide crosslinked tetrapeptide (A2pm->D-ala) (middle of chain) [periplasm] + 0.001831 Nicotinamide adenine dinucleotide [cytosol] + 0.000447 Nicotinamide adenine dinucleotide phosphate [cytosol] + 0.013013 Ammonium [cytosol] + 0.000323 Nickel [cytosol] + 0.063814 Phosphatidylethanolamine (dihexadecanoyl, n-C16:0) [periplasm] + 0.075214 Phosphatidylethanolamine (dihexadec-9enoyl, n-C16:1) [periplasm] + 0.185265 L-Phenylalanine [cytosol] + 0.000223 Protoheme [cytosol] + 0.221055 L-Proline [cytosol] + 0.000223 Pyridoxal 5'-phosphate [cytosol] + 0.000223 Riboflavin [cytosol] + 0.215792 L-Serine [cytosol] + 0.000223 Siroheme [cytosol] + 0.004338 Sulfate [cytosol] + 9.8e-05 Succinyl-CoA [cytosol] + 0.000223 5,6,7,8-Tetrahydrofolate [cytosol] + 0.000223 Thiamine diphosphate [cytosol] + 0.253687 L-Threonine [cytosol] + 0.056843 L-Tryptophan [cytosol] + 0.137896 L-Tyrosine [cytosol] + 5.5e-05 Undecaprenyl diphosphate [cytosol] + 0.144104 UTP [cytosol] + 0.423162 L-Valine [cytosol] + 0.000341 Zinc [cytosol] => 50.51 ADP [cytosol] + 50.51 H+ [cytosol] + 50.5096 Phosphate [cytosol] + 0.773903 Diphosphate [cytosol]

Biomass reaction E. coli biomass objective function (iML1515) - WT - with 75.37 GAM estimate: 0.000223 10-Formyltetrahydrofolate [cytosol] + 0.000223 2-Demethylmenaquinol 8 [cytosol] + 2.5e-05 [2Fe-2S] iron-sulfur cluster [cytosol] + 0.000248 [4Fe-4S] iron-sulfur cluster [cytosol] + 0.000223 5-Methyltetrahydrofolate [cytosol] + 0.000279 Acetyl-CoA [cytosol] + 0.000223 Adenosylcobalamin [cytosol] + 0.499149 L-Alanine [cytosol] + 0.000223 S-Adenosyl-L-methionine [cytosol] + 0.28742 L-Arginine [cytosol] + 0.234232 L-Asparagine [cytosol] + 0.234232 L-Aspartate [cytosol] + 75.5522 ATP [cytosol] + 2e-06 Biotin [cytosol] + 0.004952 Calcium [cytosol] + 0.000223 Chorismate [cytosol] + 0.004952 Chloride [cytosol] + 0.002944 Cardiolipin (tetrahexadecanoyl, n-C16:0) [periplasm] + 0.00229 Cardiolipin (tetrahexadec-9-enoyl, n-C16:1) [periplasm] + 0.00118 Cardiolipin (tetraoctadec-11-enoyl, n-C18:1) [periplasm] + 0.000168 Coenzyme A [cytosol] + 2.4e-05 Co2+ [cytosol] + 0.008151 Core oligosaccharide lipid A [extracellular space] + 0.129799 CTP [cytosol] + 0.000674 Copper [cytosol] + 0.088988 L-Cysteine [cytosol] + 0.024805 DATP [cytosol] + 0.025612 DCTP [cytosol] + 0.025612 DGTP [cytosol] + 0.024805 DTTP [cytosol] + 0.000223 Enterochelin [cytosol] + 0.000223 Flavin adenine dinucleotide oxidized [cytosol] + 0.006388 Fe2+ [cytosol] + 0.007428 Iron (Fe3+) [cytosol] + 0.255712 L-Glutamine [cytosol] + 0.255712 L-Glutamate [cytosol] + 0.595297 Glycine [cytosol] + 0.154187 Glycogen [cytosol] + 0.000223 Reduced glutathione [cytosol] + 0.209121 GTP [cytosol] + 70.0288 H2O [cytosol] + 0.000223 Heme O [cytosol] + 0.092056 L-Histidine [cytosol] + 0.282306 L-Isoleucine [cytosol] + 0.18569 Potassium [cytosol] + 0.437778 L-Leucine [cytosol] + 3e-06 Lipoate (protein bound) [cytosol] + 0.333448 L-Lysine [cytosol] + 3.1e-05 Malonyl CoA [cytosol] + 0.149336 L-Methionine [cytosol] + 0.008253 Magnesium [cytosol] + 0.000223 5,10-Methylenetetrahydrofolate [cytosol] + 0.000658 Manganese [cytosol] + 7e-06 Molybdate [cytosol] + 7e-06 Molybdopterin cytosine dinucleotide [cytosol] + 7e-06 Molybdopterin guanine dinucleotide [cytosol] + 0.000223 Menaquinol 8 [cytosol] + 0.001345 Two linked disacharide tripeptide murein units (uncrosslinked, middle of chain) [periplasm] + 0.000605 Two disacharide linked murein units, tripeptide crosslinked tetrapeptide (A2pm->D-ala) (middle of chain) [periplasm] + 0.005381 Two linked disacharide tetrapeptide murein units (uncrosslinked, middle of chain) [periplasm] + 0.005448 Two disacharide linked murein units, tetrapeptide corsslinked tetrapeptide (A2pm->D-ala) (middle of chain) [periplasm] + 0.000673 Three disacharide linked murein units (tetrapeptide crosslinked tetrapeptide (A2pm->D-ala) & tetrapeptide corsslinked tetrapeptide (A2pm->D-ala)) (middle of chain) [periplasm] + 0.001787 Nicotinamide adenine dinucleotide [cytosol] + 4.5e-05 Nicotinamide adenine dinucleotide - reduced [cytosol] + 0.000112 Nicotinamide adenine dinucleotide phosphate [cytosol] + 0.000335 Nicotinamide adenine dinucleotide phosphate - reduced [cytosol] + 0.012379 Ammonium [cytosol] + 0.000307 Nickel [cytosol] + 0.044164 Phosphatidylethanolamine (dihexadecanoyl, n-C16:0) [periplasm] + 0.03435 Phosphatidylethanolamine (dihexadec-9enoyl, n-C16:1) [periplasm] + 0.017704 Phosphatidylethanolamine (dioctadec-11-enoyl, n-C18:1) [periplasm] + 0.010599 Phosphatidylglycerol (dihexadecanoyl, n-C16:0) [periplasm] + 0.008244 Phosphatidylglycerol (dihexadec-9-enoyl, n-C16:1) [periplasm] + 0.004249 Phosphatidylglycerol (dioctadec-11-enoyl, n-C18:1) [periplasm] + 0.180021 L-Phenylalanine [cytosol] + 0.000223 Protoheme [cytosol] + 0.214798 L-Proline [cytosol] + 0.03327 Putrescine [cytosol] + 0.000223 Pyridoxal 5'-phosphate [cytosol] + 0.000223 Ubiquinol-8 [cytosol] + 0.000223 Riboflavin [cytosol] + 0.209684 L-Serine [cytosol] + 0.000223 Siroheme [cytosol] + 0.004126 Sulfate [cytosol] + 0.006744 Spermidine [cytosol] + 9.8e-05 Succinyl-CoA [cytosol] + 0.000223 5,6,7,8-Tetrahydrofolate [cytosol] + 0.000223 Thiamine diphosphate [cytosol] + 0.246506 L-Threonine [cytosol] + 0.055234 L-Tryptophan [cytosol] + 0.133993 L-Tyrosine [cytosol] + 5.5e-05 Undecaprenyl diphosphate [cytosol] + 0.140101 UTP [cytosol] + 0.411184 L-Valine [cytosol] + 0.000324 Zinc [cytosol] => 75.3772 ADP [cytosol] + 75.3772 H+ [cytosol] + 75.3732 Phosphate [cytosol] + 0.749831 Diphosphate [cytosol]